mycolate biosynthesis in Oribacterium sp. P6A1
Subsystem of Oribacterium_sp._P6A1_[OrispP6A1_FD]-draft (thh32/MiMiC2), a genome-scale metabolic model of Oribacterium sp. P6A1. It holds 34 reactions and 5 genes.

reaction | equation | compartment | EC | gene rule | PMID
Propanoyl-CoA:carbon-dioxide ligase (ADP-forming) | ATP + H2CO3 + Propionyl-CoA -> Phosphate + H+ + ADP + D-methylmalonyl-CoA | cytosol | 6.4.1.3 | scaffold00002_68250_69590 and scaffold00013_65523_66872 | -
(3R)-3-Hydroxypalmitoyl-[acyl-carrier-protein]:NADP+ oxidoreductase | NADP + R-3-hydroxypalmitoyl-acyl-carrierprotein- <-> H+ + NADPH + 3-oxohexadecanoyl-acp | cytosol | 1.1.1.100 | scaffold00056_6120_6848 | -
(3R)-3-Hydroxyhexanoyl-[acyl-carrier-protein]:NADP+ oxidoreductase | NADP + D-3-Hydroxyhexanoyl-[acp] <-> H+ + NADPH + 3-Oxohexanoyl-[acp] | cytosol | 1.1.1.100 | scaffold00056_6120_6848 | -
(3R)-3-Hydroxybutanoyl-[acyl-carrier protein]:NADP+ oxidoreductase | NADP + (R)-3-Hydroxybutanoyl-[acyl-carrier protein] <-> H+ + NADPH + Acetoacetyl-ACP | cytosol | 1.1.1.100 | scaffold00056_6120_6848 | -
(3R)-3-Hydroxydodecanoyl-[acyl-carrier-protein]:NADP+ oxidoreductase | NADP + D-3-Hydroxydodecanoyl-[acp] <-> H+ + NADPH + 3-oxododecanoyl-acp | cytosol | 1.1.1.100 | scaffold00056_6120_6848 | -
(3R)-3-Hydroxyoctanoyl-[acyl-carrier-protein]:NADP+ oxidoreductase | NADP + (R)-3-Hydroxyoctanoyl-[acyl-carrier protein] <-> H+ + NADPH + 3-oxooctanoyl-acp | cytosol | 1.1.1.100 | scaffold00056_6120_6848 | -
(3R)-3-Hydroxytetradecanoyl-[acyl-carrier-protein]:NADP+ oxidoreductase | NADP + HMA <-> H+ + NADPH + 3-oxotetradecanoyl-acp | cytosol | 1.1.1.100 | scaffold00056_6120_6848 | -
butanoyl-CoA:carbon-dioxide ligase (ADP-forming) | 4 H+ + ATP + H2CO3 + Butyryl-CoA -> Phosphate + ADP + Ethylmalonyl-CoA | cytosol | 6.4.1.3 | scaffold00002_68250_69590 and scaffold00013_65523_66872 | -
(3R)-3-Hydroxydecanoyl-[acyl-carrier-protein]:NADP+ oxidoreductase | H+ + NADPH + 3-oxodecanoyl-acp -> NADP + (R)-3-Hydroxydecanoyl-[acyl-carrier protein] | cytosol | 1.1.1.100 | scaffold00056_6120_6848 | -
Octanoyl-[acyl-carrier protein]:malonyl-[acyl-carrier-protein] C-acyltransferase (decarboxylating) | H+ + Octanoyl-ACP + Malonyl-acyl-carrierprotein- -> CO2 + 3-oxodecanoyl-acp + ACP | cytosol | 2.3.1.179, 2.3.1.41 | scaffold00004_110_1354 or scaffold00056_2963_3994 | -
acetyl-CoA:[acyl-carrier-protein] S-acetyltransferase | Acetyl-CoA + ACP <-> CoA + Acetyl-ACP | cytosol | 2.3.1.180 | scaffold00056_2963_3994 | -
Acyl-[acyl-carrier-protein]:malonyl-[acyl-carrier-protein] C-acyltransferase (decarboxylating) | H+ + Malonyl-acyl-carrierprotein- + Acetyl-ACP -> CO2 + Acetoacetyl-ACP + ACP | cytosol | 2.3.1.179, 2.3.1.41 | scaffold00004_110_1354 or scaffold00056_2963_3994 | -
Malonyl-CoA:[acyl-carrier-protein] S-malonyltransferase | Malonyl-CoA + ACP -> CoA + Malonyl-acyl-carrierprotein- | cytosol | 2.3.1.39 | - | -
Tetradecanoyl-[acyl-carrier protein]:malonyl-[acyl-carrier-protein] C-acyltransferase (decarboxylating) | H+ + Malonyl-acyl-carrierprotein- + Myristoyl-ACP -> CO2 + 3-oxohexadecanoyl-acp + ACP | cytosol | 2.3.1.179, 2.3.1.41 | scaffold00004_110_1354 or scaffold00056_2963_3994 | -
dodecanoyl-[acyl-carrier-protein]:malonyl-[acyl-carrier-protein] C-acyltransferase (decarboxylating) | H+ + Malonyl-acyl-carrierprotein- + Dodecanoyl-ACP -> CO2 + 3-oxotetradecanoyl-acp + ACP | cytosol | 2.3.1.179, 2.3.1.41 | scaffold00004_110_1354 or scaffold00056_2963_3994 | -
butyryl-[acyl-carrier protein]:malonyl-[acyl-carrier-protein] C-acyltransferase (decarboxylating) | H+ + Malonyl-acyl-carrierprotein- + Butyryl-ACP -> CO2 + 3-Oxohexanoyl-[acp] + ACP | cytosol | 2.3.1.179, 2.3.1.41 | scaffold00004_110_1354 or scaffold00056_2963_3994 | -
Decanoyl-[acyl-carrier protein]:malonyl-[acyl-carrier-protein] C-acyltransferase (decarboxylating) | H+ + Malonyl-acyl-carrierprotein- + Decanoyl-ACP -> CO2 + 3-oxododecanoyl-acp + ACP | cytosol | 2.3.1.179, 2.3.1.41 | scaffold00004_110_1354 or scaffold00056_2963_3994 | -
hexanoyl-[acyl-carrier protein]:malonyl-[acyl-carrier-protein] C-acyltransferase (decarboxylating) | H+ + Malonyl-acyl-carrierprotein- + Hexanoyl-ACP -> CO2 + 3-oxooctanoyl-acp + ACP | cytosol | 2.3.1.179, 2.3.1.41 | scaffold00004_110_1354 or scaffold00056_2963_3994 | -
3-oxoacyl-[acyl-carrier-protein] synthase (n-C12:1) | H+ + Malonyl-acyl-carrierprotein- + cis-dec-3-enoyl-[acyl-carrier protein] -> CO2 + ACP + 3-oxo-cis-dodec-5-enoyl-[acyl-carrier protein] | cytosol | 2.3.1.179, 2.3.1.41 | scaffold00004_110_1354 | -
3-oxoacyl-[acyl-carrier-protein] reductase (n-C12:1) | H+ + NADPH + 3-oxo-cis-dodec-5-enoyl-[acyl-carrier protein] <-> NADP + (R)-3-hydroxy-cis-dodec-5-enoyl-[acyl-carrier protein] | cytosol | 1.1.1.100 | scaffold00056_6120_6848 | -
3-oxoacyl-[acyl-carrier-protein] synthase (n-C14:1) | H+ + Malonyl-acyl-carrierprotein- + cis-dodec-5-enoyl-[acyl-carrier protein] -> CO2 + ACP + 3-oxo-cis-myristol-7-eoyl-[acyl-carrier protein] | cytosol | 2.3.1.179, 2.3.1.41 | scaffold00004_110_1354 | -
3-oxoacyl-[acyl-carrier-protein] reductase (n-C14:1) | H+ + NADPH + 3-oxo-cis-myristol-7-eoyl-[acyl-carrier protein] <-> NADP + (R)-3-hydroxy-cis-myristol-7-eoyl-[acyl-carrier protein] | cytosol | 1.1.1.100 | scaffold00056_6120_6848 | -
3-oxoacyl-[acyl-carrier-protein] synthase (n-C16:1) | H+ + Malonyl-acyl-carrierprotein- + Tetradecenoyl-ACP -> CO2 + ACP + 3-oxo-cis-palm-9-eoyl-[acyl-carrier protein] | cytosol | 2.3.1.179, 2.3.1.41 | scaffold00004_110_1354 | -
3-oxoacyl-[acyl-carrier-protein] reductase (n-C16:1) | H+ + NADPH + 3-oxo-cis-palm-9-eoyl-[acyl-carrier protein] <-> NADP + (R)-3-hydroxy-cis-palm-9-eoyl-[acyl-carrier protein] | cytosol | 1.1.1.100 | scaffold00056_6120_6848 | -
3-oxoacyl-[acyl-carrier-protein] synthase (n-C18:0) | H+ + Malonyl-acyl-carrierprotein- + Palmitoyl-ACP -> CO2 + ACP + 3-Oxooctadecanoyl-[acyl-carrier protein] | cytosol | 2.3.1.179, 2.3.1.41 | scaffold00004_110_1354 | -
3-oxoacyl-[acyl-carrier-protein] reductase (n-C18:0) | H+ + NADPH + 3-Oxooctadecanoyl-[acyl-carrier protein] <-> NADP + R-3-Hydroxyoctadecanoyl-acyl-carrierprotein- | cytosol | 1.1.1.100 | scaffold00056_6120_6848 | -
3-oxoacyl-[acyl-carrier-protein] synthase (n-C18:1) | H+ + Malonyl-acyl-carrierprotein- + Hexadecenoyl-ACP -> CO2 + ACP + 3-oxo-cis-vacc-11-enoyl-[acyl-carrier protein] | cytosol | 2.3.1.179, 2.3.1.41 | scaffold00004_110_1354 | -
3-oxoacyl-[acyl-carrier-protein] reductase (n-C18:1) | H+ + NADPH + 3-oxo-cis-vacc-11-enoyl-[acyl-carrier protein] <-> NADP + (R)-3-hydroxy-cis-vacc-11-enoyl-[acyl-carrier protein] | cytosol | 1.1.1.100 | scaffold00056_6120_6848 | -
b-ketoacyl synthetase (Iso-C14:0) | 12 H+ + 8 NADPH + 4 Malonyl-acyl-carrierprotein- + Iso-C6:0 ACP -> 4 H2O + 4 CO2 + 8 NADP + 4 ACP + Iso-C14:0 ACP | cytosol | 2.3.1.179, 2.3.1.41 | scaffold00004_110_1354 | -
b-ketoacyl synthetase (Iso-C15:0) | 12 H+ + 8 NADPH + 4 Malonyl-acyl-carrierprotein- + Iso-C7:0 ACP -> 4 H2O + 4 CO2 + 8 NADP + 4 ACP + iso-C15:0 ACP | cytosol | 2.3.1.179, 2.3.1.41 | scaffold00004_110_1354 | -
b-ketoacyl synthetase (C15:0) | 15 H+ + 10 NADPH + 5 Malonyl-acyl-carrierprotein- + Fatty Acid (n-C5:0 ACP) -> 5 H2O + 5 CO2 + 10 NADP + 5 ACP + pentadecanoyl-ACP (n-C15:0ACP) | cytosol | 2.3.1.179, 2.3.1.41 | scaffold00004_110_1354 | -
b-ketoacyl synthetase (Iso-C16:0) | 15 H+ + 10 NADPH + 5 Malonyl-acyl-carrierprotein- + Iso-C6:0 ACP -> 5 H2O + 5 CO2 + 10 NADP + 5 ACP + Iso-C16:0 ACP | cytosol | 2.3.1.179, 2.3.1.41 | scaffold00004_110_1354 | -
b-ketoacyl synthetase (C17:0) | 18 H+ + 12 NADPH + 6 Malonyl-acyl-carrierprotein- + Fatty Acid (n-C5:0 ACP) -> 6 H2O + 6 CO2 + 12 NADP + 6 ACP + heptadecanoyl-ACP (n-C17:0ACP) | cytosol | 2.3.1.179, 2.3.1.41 | scaffold00004_110_1354 | -
MALONYL-ACPDECARBOX-RXN | H+ + Malonyl-acyl-carrierprotein- -> CO2 + Acetyl-ACP | cytosol | 2.3.1.179, 2.3.1.41 | scaffold00004_110_1354 | -